One subsystem of Path2Models BMID000000140560, a genome-scale metabolic model of Geobacillus thermoleovorans CCB_US3_UF5: 3 reactions and 2 genes.
The model assigns no subsystems; reactions are grouped by the KEGG pathway of their KEGG reaction, so a group may be only a fragment of its pathway. Arrows are two-way because the pipeline did not curate directions.

1. 2-phenylacetamide amidohydrolase, EC 3.5.1.4
   H(+) + H2O + 2-phenylacetamide ⇌ H(+) + NH4(+) + phenylacetate  (intracellular)
   Genes: GTCCBUS3UF5_25560

2. R05551, EC 3.5.1.4, 3.5.1.49
   H2O + acrylamide ⇌ acrylate + NH4(+)  (intracellular)
   Genes: GTCCBUS3UF5_25560

3. 4-fumarylacetoacetate fumarylhydrolase, EC 3.7.1.2
   H2O + 4-fumarylacetoacetate(2-) ⇌ H(+) + acetoacetate + fumarate(2-)  (intracellular)
   Genes: MetaCyc_GJY8_1823_MONOMER

Genes: GTCCBUS3UF5_25560, MetaCyc_GJY8_1823_MONOMER

Subsystem: Styrene degradation